One subsystem of AGORA2 Streptococcus agalactiae CCUG 44110, a genome-scale metabolic model of Streptococcus agalactiae CCUG 44110, version 2.01: 3 reactions and 5 genes.

1. geranial:NAD+ oxidoreductase
   H2O + NAD+ + trans-Citral <-> Geranic acid + 2 H+ + NADH  (cytosol)
   Genes: WP_000542446.1 or SAG0072_RS111000

2. 3-hydroxy-5-methylhex-4-enoyl-CoA:NAD+ oxidoreductase
   3-Hydroxy-5-methylhex-4-enoyl-CoA + NAD+ <-> 5-Methyl-3-oxo-4-hexenoyl-CoA + H+ + NADH  (cytosol)
   Genes: SAG0072_RS114730

3. 3-hydroxy-3-(4-methylpent-3-en-1-yl)glutaryl-CoA acetate-lyase
   3-Hydroxy-3-(4-methylpent-3-en-1-yl)glutaryl-CoA <-> 7-Methyl-3-oxo-6-octenoyl-CoA + Acetate  (cytosol)
   Genes: SAG0072_RS119275 or WP_000654093.1

Genes: WP_000542446.1, SAG0072_RS111000, SAG0072_RS114730, SAG0072_RS119275, WP_000654093.1

Subsystem: Geraniol degradation